Butanoate metabolism in Helicobacter pylori (strain Sat464)
Subsystem of Path2Models BMID000000142474, a genome-scale metabolic model of Helicobacter pylori (strain Sat464). It holds 5 reactions and 10 genes.
The model assigns no subsystems; reactions are grouped by the KEGG pathway of their KEGG reaction, so a group may be only a fragment of its pathway. Arrows are two-way because the pipeline did not curate directions.

1. succinyl-CoA:acetoacetate CoA-transferase, EC 2.8.3.5
   acetoacetate + succinyl-CoA(5-) ⇌ acetoacetyl-CoA(4-) + succinate(2-)  (intracellular)
   Genes: HPSAT_03345 or HPSAT_03350

2. Acetyl-CoA:acetyl-CoA C-acetyltransferase, EC 2.3.1.16, 2.3.1.9
   CoA + acetoacetyl-CoA(4-) ⇌ 2 acetyl-CoA(4-)  (intracellular)
   Genes: HPSAT_03355

3. pyruvate:ferredoxin 2-oxidoreductase (CoA-acetylating), EC 1.2.7.-, 1.2.7.1
   H(+) + CO(2) + reduced ferredoxin + acetyl-CoA(4-) ⇌ CoA + oxidized ferredoxin + pyruvate  (intracellular)
   Genes: HPSAT_05305 or HPSAT_05310 or HPSAT_05315 or HPSAT_05320

4. Acetyl-CoA:formate C-acetyltransferase, EC 1.97.1.4, 2.3.1.54
   CoA + pyruvate ⇌ acetyl-CoA(4-) + formate  (intracellular)
   Genes: HPSAT_05305 or HPSAT_05310 or HPSAT_05315 or HPSAT_05320

5. Succinate:ubiquinone oxidoreductase, EC 1.3.5.1
   succinate(2-) + Ubiquinone ⇌ Ubiquinol + fumarate(2-)  (intracellular)
   Genes: HPSAT_00940 or HPSAT_00945 or HPSAT_00950